One subsystem of AGORA2 Salmonella enterica subsp enterica serovar Agona str 32 A 00, a genome-scale metabolic model of Salmonella enterica subsp enterica serovar Agona str 32 A 00, version 2.01: 3 reactions and 4 genes.

1. 2,6-dihydroxypseudooxynicotine hydrolase
   2,6-Dihydroxypseudooxynicotine + H2O <-> 2,6-Dihydroxypyridine + 4-Methylaminobutyrate + H+  (cytosol)
   Genes: WP_001098923.1 or SA32_RS16470

2. 2,3-Dimethylmalate pyruvate-lyase
   2,3-Dimethylmalate <-> Propionate + Pyruvate  (cytosol)
   Genes: WP_000640013.1

3. Methylitaconate delta2-delta3-isomerase
   Methylitaconate <-> 2,3-Dimethylmaleate  (cytosol)
   Genes: WP_000151576.1

Genes: WP_001098923.1, SA32_RS16470, WP_000640013.1, WP_000151576.1

Subsystem: Nicotine degradation